Galactose metabolism in an organism or community that the file does not name
Subsystem of SRR9275564.asm1 (Gibbons-Lab/2021_microbiome_course_data), a genome-scale metabolic model of an organism or community that the file does not name. It holds 5 reactions and 4 genes.
The model file names no subsystems; reactions are grouped by the subsystem or pathway that their identifiers have in BiGG, VMH, KEGG or MetaCyc, so a group may be only a fragment of its pathway.

reaction | equation | compartment | EC | gene rule | PMID
GAL6PI: Galactose-6-phosphate isomerase | D-Galactose 6-phosphate <-> D-Tagatose 6-phosphate | cytosol | - | - | -
CT6PT | CTP + D-Tagatose 6-phosphate -> CDP + H+ + D-Tagatose 1,6-biphosphate | cytosol | - | k141_197_79 | -
UT6PT | D-Tagatose 6-phosphate + UTP -> H+ + D-Tagatose 1,6-biphosphate + UDP | cytosol | - | k141_197_79 | -
GALM2: Aldose 1-epimerase (galactose) | Beta D-Galactose -> D-Galactose | cytosol | 5.1.3.3 | k141_169_12 or k141_177_14 | -
RAFGH: Raffinose galactohydrolase | H2O + Raffinose -> D-Galactose + Sucrose | cytosol | 3.2.1.22 | k141_282_125 | -

Genes: k141_197_79, k141_169_12, k141_177_14, k141_282_125